m9-EX_T4hcinnm_e:4.04Context_Model (extrevaro/e-merlin): Arginine and proline metabolism
Organism: Pseudomonas putida KT2440
31 reactions and 44 genes.
The model file names no subsystems; reactions are grouped by the subsystem or pathway that their identifiers have in BiGG, VMH, KEGG or MetaCyc, so a group may be only a fragment of its pathway.

1. Acetylornithine deacetylase (ACODA), EC 3.5.1.14, 3.5.1.16
   N2-Acetyl-L-ornithine + H2O -> Acetate + Ornithine  (cytosol)
   Genes: PP_1346 or PP_5186

2. Ornithine carbamoyltransferase (OCBT), EC 2.1.3.3
   Carbamoyl phosphate + Ornithine -> L-Citrulline + H+ + Phosphate  (cytosol)
   Genes: PP_1000 and PP_1079

3. Argininosuccinate synthase (ARGSS), EC 6.3.4.5
   L-Aspartate + ATP C10H12N5O13P3 + L-Citrulline -> AMP C10H12N5O7P + N(omega)-(L-Arginino)succinate + H+ + Diphosphate  (cytosol)
   Genes: PP_1088

4. Argininosuccinate lyase (ARGSL), EC 4.3.2.1
   N(omega)-(L-Arginino)succinate <-> L-Arginine + Fumarate  (cytosol)
   Genes: PP_0184

5. L Arginine pyruvate transaminase (ARUH), EC 2.6.1.84
   L-Arginine + Pyruvate <-> 2-Oxoarginine + L-Alanine  (cytosol)
   Genes: PP_3721

6. Oxoarginine decarboxylase (OARGDC), EC 4.1.1.75
   2-Oxoarginine + H+ -> CO2 + 4-Guanidinobutanal  (cytosol)
   Genes: PP_1394 or PP_3723

7. 4 Guanidinobutanoate (GDBTALDH), EC 1.2.1.54
   4-Guanidinobutanal + H2O + NAD+ -> 4 Guanidinobutanoate C5H11N3O2 + 2 H+ + NADH  (cytosol)
   Genes: PP_5278

8. 4-Guanidinobutanoate amidinohydrolase (GUDBUTNAH), EC 3.5.3.7
   4 Guanidinobutanoate C5H11N3O2 + H2O -> 4-Aminobutanoate + Urea CH4N2O  (cytosol)
   Genes: PP_4523

9. 4-aminobutyrate transaminase (ABTA), EC 2.6.1.19
   4-Aminobutanoate + 2-Oxoglutarate -> L-Glutamate + Succinic semialdehyde  (cytosol)
   Genes: PP_0214 or PP_4108

10. Acetylornithine transaminase (ACOTA), EC 2.6.1.11
   N2-Acetyl-L-ornithine + 2-Oxoglutarate <-> N-Acetyl-L-glutamate 5-semialdehyde + L-Glutamate  (cytosol)
   Genes: PP_4481

11. N-acetylornithine deacetylase (NACODA)
   N-Acetyl-L-glutamate 5-semialdehyde + H2O -> Acetate + L-Glutamate 5-semialdehyde  (cytosol)
   Genes: PP_5186

12. L-glutamate 5-semialdehyde dehydratase (spontaneous) (G5SADs)
   L-Glutamate 5-semialdehyde -> 1-Pyrroline-5-carboxylate + H2O + H+  (cytosol)
   Genes: PP_s0001

13. Pyrroline-5-carboxylate reductase (P5CR), EC 1.5.1.2
   1-Pyrroline-5-carboxylate + 2 H+ + NADPH -> NADP+ + L-Proline  (cytosol)
   Genes: PP_3778 or PP_5095

14. N-acetyl-g-glutamyl-phosphate reductase (AGPR), EC 1.2.1.38
   N-Acetyl-L-glutamate 5-semialdehyde + NADP+ + Phosphate <-> N-Acetyl-L-glutamyl 5-phosphate + H+ + NADPH  (cytosol)
   Genes: PP_0432 or PP_3633

15. Glutamate 5-kinase (GLU5K), EC 2.7.2.11
   ATP C10H12N5O13P3 + L-Glutamate -> ADP C10H12N5O10P2 + L-Glutamate 5-phosphate  (cytosol)
   Genes: PP_0691

16. 2-keto-4-methylthiobutyrate transamination (UNK3), EC 2.6.1.5, 2.6.1.57
   2-keto-4-methylthiobutyrate + L-Glutamate -> 2-Oxoglutarate + L-Methionine  (cytosol)
   Genes: PP_1972 or PP_3590

17. Putrescine Transaminase (PTRCTA), EC 2.6.1.29, 2.6.1.82
   2-Oxoglutarate + Putrescine -> 4-Aminobutanal + L-Glutamate  (cytosol)
   Genes: PP_2180 or PP_5182

18. Aminobutyraldehyde dehydrogenase (ABUTD), EC 1.2.1.-, 1.2.1.19, 1.2.1.3
   4-Aminobutanal + H2O + NAD+ -> 4-Aminobutanoate + 2 H+ + NADH  (cytosol)
   Genes: PP_1481 or PP_2801 or PP_5278

19. N-acetylglutamate synthase (ACGS), EC 2.3.1.1
   Acetyl-CoA + L-Glutamate -> N-Acetyl-L-glutamate + CoA + H+  (cytosol)
   Genes: PP_5185

20. Acetylglutamate kinase (ACGK), EC 2.7.2.8
   N-Acetyl-L-glutamate + ATP C10H12N5O13P3 -> N-Acetyl-L-glutamyl 5-phosphate + ADP C10H12N5O10P2  (cytosol)
   Genes: PP_5289

21. Succinylornithine transaminase (SOTA), EC 2.6.1.81
   2-Oxoglutarate + N2-Succinyl-L-ornithine -> L-Glutamate + N2-Succinyl-L-glutamate 5-semialdehyde  (cytosol)
   Genes: PP_4481

22. Succinylglutamic semialdehyde dehydrogenase (SGSAD), EC 1.2.1.71
   H2O + NAD+ + N2-Succinyl-L-glutamate 5-semialdehyde -> 2 H+ + NADH + N2-Succinyl-L-glutamate  (cytosol)
   Genes: PP_4478

23. Succinate-semialdehyde dehydrogenase (NAD) (SSALx), EC 1.2.1.16, 1.2.1.24
   H2O + NAD+ + Succinic semialdehyde -> 2 H+ + NADH + Succinate  (cytosol)
   Genes: PP_3151

24. Succinate-semialdehyde dehydrogenase (NADP) (SSALy), EC 1.2.1.16, 1.2.1.79
   H2O + NADP+ + Succinic semialdehyde -> 2 H+ + NADPH + Succinate  (cytosol)
   Genes: PP_0213 or PP_2488 or PP_3151 or PP_4422

25. Arginine racemase (ARGR)
   L-Arginine <-> D-Arginine  (cytosol)
   Genes: PP_3722

26. Arginine succinyltransferase (AST), EC 2.3.1.109
   L-Arginine + Succinyl-CoA -> CoA + H+ + N2-Succinyl-L-arginine  (cytosol)
   Genes: PP_4479 and PP_4480

27. Succinylarginine dihydrolase (SADH), EC 3.5.3.23
   2 H2O + 2 H+ + N2-Succinyl-L-arginine -> CO2 + 2 Ammonium + N2-Succinyl-L-ornithine  (cytosol)
   Genes: PP_4477

28. Ornithine cyclodeaminase (ORNCD), EC 4.3.1.12
   Ornithine -> Ammonium + L-Proline  (cytosol)
   Genes: PP_3190 or PP_3533 or PP_4431

29. Ornithine Decarboxylase (ORNDC), EC 4.1.1.17
   H+ + Ornithine -> CO2 + Putrescine  (cytosol)
   Genes: PP_0864

30. Carbamoyl-phosphate synthase (glutamine-hydrolysing) (CBPS), EC 6.3.5.5
   2 ATP C10H12N5O13P3 + L-Glutamine + H2O + Bicarbonate -> 2 ADP C10H12N5O10P2 + Carbamoyl phosphate + L-Glutamate + 2 H+ + Phosphate  (cytosol)
   Genes: PP_4723 and PP_4724

31. Agmatinase (AGMT), EC 3.5.3.11
   Agmatine + H2O -> Putrescine + Urea CH4N2O  (cytosol)
   Genes: PP_2196